iCBI665_updated (TrinhLab/ctherm-gem), a genome-scale metabolic model of an organism or community that the file does not name: subsystems with one or two reactions
The model file names no subsystems; reactions are grouped by the subsystem or pathway that their identifiers have in BiGG, VMH, KEGG or MetaCyc, so a group may be only a fragment of its pathway.

1. CustomReaction, EC 3.6.1.1
   2 Phosphate [unknownCompartment1] + 2 H+ [unknownCompartment2] → H2O [unknownCompartment1] + PPi [unknownCompartment1] + H+ [unknownCompartment1]
   Genes: CLO1313_RS04240_CDS_1
2. S Malate NADP plus oxidoreductaseoxaloacetate decarboxylating, EC 1.1.1.40
   NADP + L-Malate → CO2 + Pyruvate + NADPH  (unknownCompartment1)
   Genes: CLO1313_RS09500_CDS_1
Subsystem: Anaplerotic Reactions

1. pyruvate thiamin diphosphate acetaldehydetransferase decarboxylating, EC 1.2.4.1, 2.2.1.6, 4.1.1.1
   H+ + Pyruvate + TPP ⇌ CO2 + 2-Hydroxyethyl-ThPP  (unknownCompartment1)
   Genes: CLO1313_RS00530_CDS_1 or CLO1313_RS00535_CDS_1 or CLO1313_RS01575_CDS_1
Subsystem: Glycolysis / Gluconeogenesis;Alanine and aspartate metabolism

1. chitobiose N acetylglucosaminohydrolase, EC 3.2.1.52
   H2O + Chitobiose → 2 N-Acetyl-D-glucosamine  (unknownCompartment1)
   Genes: CLO1313_RS09635_CDS_1
2. acetyl CoA D glucosamine 6 phosphate N acetyltransferase, EC 2.3.1.4
   Acetyl-CoA + D-Glucosamine phosphate → H+ + CoA + N-Acetyl-D-glucosamine 6-phosphate  (unknownCompartment1)
   Genes: CLO1313_RS14490_CDS_1
Subsystem: Aminosugars metabolism

1. L glutamate NAD plus oxidoreductase transaminating, EC 1.4.1.14
   H+ + NADH + 2-Oxoglutarate + L-Glutamine ⇌ NAD + 2 L-Glutamate  (unknownCompartment1)
   Genes: CLO1313_RS09345_CDS_1 or CLO1313_RS07420_CDS_1 or CLO1313_RS08370_CDS_1 or CLO1313_RS09335_CDS_1 or CLO1313_RS08490_CDS_1
Subsystem: Glutamate metabolism;Nitrogen metabolism

1. Urea amidohydrolase, EC 3.5.1.5
   H2O + 2 H+ + Urea → CO2 + 2 NH3  (unknownCompartment1)
   Genes: CLO1313_RS12615_CDS_1 and CLO1313_RS12620_CDS_1 and CLO1313_RS12625_CDS_1 and CLO1313_RS12595_CDS_1 and CLO1313_RS12600_CDS_1 and CLO1313_RS12605_CDS_1 and CLO1313_RS12610_CDS_1 and CLO1313_RS12615_CDS_1
Subsystem: UREA CYCLE

1. ammonia NAD plus oxidoreductase, EC 1.7.1.10, 1.7.99.1
   H2O + NH3 + NAD ⇌ 2 H+ + NADH + Hydroxylamine  (unknownCompartment1)
   Genes: CLO1313_RS11135_CDS_1
Subsystem: Nitrite metabolism

1. ATP pyruvate phosphate phosphotransferase, EC 2.7.9.1
   PPi + 2 H+ + AMP + Phosphoenolpyruvate ⇌ Phosphate + Pyruvate + ATP  (unknownCompartment1)
   Genes: CLO1313_RS04850_CDS_1
2. propane 1 3 diol NAD plus 1 oxidoreductase, EC 1.1.1.202
   H+ + NADH + 3-Hydroxypropanal ⇌ NAD + 1,3-Propanediol  (unknownCompartment1)
   Genes: CLO1313_RS09240_CDS_1 or CLO1313_RS00860_CDS_1 or CLO1313_RS10800_CDS_1
Subsystem: Central Metabolism

1. 5 oxo L proline amidohydrolase ATP hydrolysing, EC 3.5.2.9
   2 H2O + ATP + 5-Oxoproline ⇌ Phosphate + H+ + ADP + L-Glutamate  (unknownCompartment1)
   Genes: unknown gene
Subsystem: Glutathione metabolism

1. UTP alpha D glucose 1 phosphate uridylyltransferase
   UTP + Glucose-1-phosphate ⇌ PPi + UDP-glucose  (unknownCompartment1)
   Genes: CLO1313_RS14460_CDS_1
Subsystem: Galactose metabolism

1. UTP ammonia ligase ADP forming, EC 6.3.4.2
   NH3 + ATP + UTP → Phosphate + 2 H+ + ADP + CTP  (unknownCompartment1)
   Genes: CLO1313_RS13185_CDS_1
Subsystem: Nucleotide Metabolism

1. L Serine pyruvate aminotransferase, EC 2.6.1.51
   Pyruvate + L-Serine ⇌ L-Alanine + Hydroxypyruvate  (unknownCompartment1)
   Genes: CLO1313_RS09935_CDS_1
Subsystem: Alanine, aspartate and glutamate metabolism

1. ATP thiamine diphosphotransferase, EC 2.7.6.2
   ATP + Thiamin → H+ + TPP + AMP  (unknownCompartment1)
   Genes: CLO1313_RS08385_CDS_1
2. ATP thiamine diphosphate phosphotransferase, EC 2.7.4.15, 2.7.6.2
   TPP + ATP → ADP + Thiamin triphosphate  (unknownCompartment1)
   Genes: CLO1313_RS08385_CDS_1
Subsystem: Thiamine metabolism

1. Glycolate NAD plus oxidoreductase, EC 1.1.1.26, 1.1.1.29, 1.1.1.79
   NAD + Glycolate ⇌ H+ + NADH + Glyoxalate  (unknownCompartment1)
   Genes: CLO1313_RS09880_CDS_1
Subsystem: Glyoxylate Metabolism

1. D glucosamine 6 phosphate aminohydrolase ketol isomerizing, EC 3.5.99.6
   H2O + D-Glucosamine phosphate → NH3 + D-fructose-6-phosphate  (unknownCompartment1)
   Genes: CLO1313_RS10970_CDS_1
Subsystem: Amino sugar and nucleotide sugar metabolism

1. sn Glycerol 3 phosphate NAD plus 2 oxidoreductase, EC 1.1.1.8, 1.1.1.94
   H+ + NADH + Glycerone-phosphate ⇌ NAD + Glycerol-3-phosphate  (unknownCompartment1)
   Genes: CLO1313_RS06065_CDS_1
Subsystem: Glycerophospholipid metabolism

1. CustomReaction, EC 1.8.7.1
   6 Reducedferredoxin + Sulfite → 3 H2O + 6 Oxidizedferredoxin + H2S  (unknownCompartment1)
   Genes: CLO1313_RS00655_CDS_1 or CLO1313_RS00660_CDS_1
Subsystem: Sulfur metabolism

1. Propionyladenylate CoA propionyltransferase
   CoA + Propionyladenylate ⇌ H+ + AMP + Propionyl-CoA  (unknownCompartment1)
   Genes: CLO1313_RS08515_CDS_1
2. 2 Hydroxybutyrate NAD plus oxidoreductase, EC 1.1.1.27
   NAD + 2-Hydroxybutyrate → H+ + NADH + 2-Oxobutyrate  (unknownCompartment1)
   Genes: CLO1313_RS05890_CDS_1 or CLO1313_RS09495_CDS_1
Subsystem: Propanoate metabolism

1. cellobiose phosphate alpha D glucosyltransferase, EC 2.4.1.20
   Phosphate + CELB → D-Glucose + Glucose-1-phosphate  (unknownCompartment1)
   Genes: CLO1313_RS09885_CDS_1
Subsystem: Cellulose Metabolism

1. O Succinyl L homoserine succinate lyase deaminating 2 oxobutanoate forming
   H2O + O-Succinyl-L-homoserine → H+ + NH3 + 2-Oxobutyrate + Succinate  (unknownCompartment1)
   Genes: CLO1313_RS11800_CDS_1 or CLO1313_RS01965_CDS_1
Subsystem: Methionine and cysteine metabolism

1. GDPmannose dolichyl phosphate O beta D mannosyltransferase
   GDP-mannose + Dolichyl phosphate → GDP + Dolichyl phosphate D-mannose  (unknownCompartment1)
   Genes: CLO1313_RS03325_CDS_1 or CLO1313_RS03340_CDS_1 or CLO1313_RS03350_CDS_1
Subsystem: N-Glycan biosynthesis

1. glycerone phosphate phosphate lyase methylglyoxal forming, EC 4.2.3.3
   Glycerone-phosphate → Phosphate + 2-Oxopropanal  (unknownCompartment1)
   Genes: CLO1313_RS10830_CDS_1
Subsystem: Methylglyoxal Metabolism

1. biotin CoA ligase AMP forming, EC 6.2.1.11, 6.3.4.10, 6.3.4.11
   ATP + BIOT → PPi + Biotinyl-5-AMP  (unknownCompartment1)
   Genes: CLO1313_RS00890_CDS_1
Subsystem: Biotin metabolism

1. butanal NAD plus oxidoreductase CoA acylating, EC 1.2.1.10, 1.2.1.57, 1.2.1.87
   H+ + NADH + Butyryl-CoA ⇌ NAD + CoA + Butanal  (unknownCompartment1)
   Genes: CLO1313_RS09095_CDS_1
Subsystem: Butanoate metabolism

1. Palmitate CoA ligase AMP forming, EC 6.2.1.3
   ATP + CoA + Palmitate → PPi + H+ + AMP + Palmitoyl-CoA  (unknownCompartment1)
   Genes: CLO1313_RS05220_CDS_1
Subsystem: Fatty acid activation

1. N Benzoylglycine amidohydrolase, EC 3.5.1.32
   Glycine + Benzoate ⇌ H2O + Hippurate  (unknownCompartment1)
   Genes: CLO1313_RS13875_CDS_1
Subsystem: Phenylalanine metabolism

1. D Glyceraldehyde NAD plus oxidoreductase, EC 1.2.1.3
   H2O + NAD + D-Glyceraldehyde ⇌ 2 H+ + NADH + Glycerate  (unknownCompartment1)
   Genes: CLO1313_RS14795_CDS_1
2. glycerol hydro lyase 3 hydroxypropanal forming, EC 4.2.1.30
   Glycerol → H2O + 3-Hydroxypropanal  (unknownCompartment1)
   Genes: unknown gene
Subsystem: Glycerolipid metabolism

1. L homoserine NADP plus oxidoreductase, EC 1.1.1.3
   H+ + NADPH + L-Aspartate4-semialdehyde ⇌ NADP + L-Homoserine  (unknownCompartment1)
   Genes: CLO1313_RS09815_CDS_1 or CLO1313_RS04475_CDS_1
Subsystem: Glycine, serine and threonine metabolism;Lysine biosynthesis

1. phosphoenolpyruvate N acetyl D mannosamine C 1 carboxyvinyltransferase phosphate hydrolysing 2 carboxy 2 oxoethyl forming, EC 2.5.1.56
   H2O + Phosphoenolpyruvate + N-Acetyl-D-mannosamine ⇌ Phosphate + Neu5Ac  (unknownCompartment1)
   Genes: CLO1313_RS14750_CDS_1 or CLO1313_RS01170_CDS_1
Subsystem: Murein Biosynthesis

1. S dihydroorotate NAD plus oxidoreductase, EC 1.3.1.14
   NAD + S-Dihydroorotate → H+ + NADH + Orotate  (unknownCompartment1)
   Genes: CLO1313_RS06450_CDS_1 and CLO1313_RS06445_CDS_1
Subsystem: Pyrimidine Biosynthesis

1. Xylitol NAD plus 2 oxidoreductase D xylulose forming, EC 1.1.1.14, 1.1.1.9
   H+ + NADH + D-Lyxulose ⇌ NAD + Xylitol  (unknownCompartment1)
   Genes: CLO1313_RS00395_CDS_1 and unknown gene
Subsystem: Pentose and glucuronate interconversions

1. alpha Aminobutyryl histidine hydrolase, EC 3.4.13.18, 3.4.13.20, 3.4.13.3
   L-Histidine + GABA ⇌ H2O + Homocarnosine  (unknownCompartment1)
   Genes: CLO1313_RS03625_CDS_1
Subsystem: Urea cycle and metabolism of amino groups

1. NADPH oxidized thioredoxin oxidoreductase, EC 1.6.4.5, 1.8.1.9
   H+ + NADPH + trdox → NADP + trdrd  (unknownCompartment1)
   Genes: CLO1313_RS13290_CDS_1 or CLO1313_RS13385_CDS_1 or CLO1313_RS13285_CDS_1
2. calcium transport via ABC system, EC 3.6.3, 3.6.3.8
   H2O [unknownCompartment1] + ATP [unknownCompartment1] + Ca2+ [unknownCompartment2] → Phosphate [unknownCompartment1] + H+ [unknownCompartment1] + ADP [unknownCompartment1] + Ca2+ [unknownCompartment1]
   Genes: CLO1313_RS09225_CDS_1 or CLO1313_RS02620_CDS_1
Subsystem: Oxidative Phosphorylation

1. trans trans Farnesyl diphosphate isopentenyl diphosphate farnesyltranstransferase, EC 2.5.1.29
   Isopentenyldiphosphate + Farnesyldiphosphate → PPi + H+ + Geranylgeranyl diphosphate  (unknownCompartment1)
   Genes: CLO1313_RS07040_CDS_1
Subsystem: Cholesterol metabolism

1. Indole 3 acetaldehyde NAD plus oxidoreductase, EC 1.2.1.3
   H2O + NAD + Indoleacetaldehyde ⇌ 2 H+ + NADH + Indoleacetate  (unknownCompartment1)
   Genes: CLO1313_RS14795_CDS_1
Subsystem: Tryptophan metabolism

1. S adenosylmethioninamine spermidine 3 aminopropyltransferase, EC 2.5.1.16, 2.5.1.22
   S-Adenosylmethioninamine + Spermidine ⇌ H+ + 5-Methylthioadenosine + Spermine  (unknownCompartment1)
   Genes: CLO1313_RS07720_CDS_1
Subsystem: Urea cycle/amino group metabolism

1. 2 Acetolactate carboxy lyase, EC 4.1.1.5
   H+ + ALCTT → CO2 + ACTN  (unknownCompartment1)
   Genes: unknown gene
Subsystem: Carbohydrate Metabolism

1. ATP pantetheine 4 phosphate adenylyltransferase, EC 2.7.7.3
   ATP + Phosphopantetheine → PPi + Dephospho-CoA  (unknownCompartment1)
   Genes: CLO1313_RS05015_CDS_1
Subsystem: Cofactor and Prosthetic Group Biosynthesis, Pantothenate and CoA Biosynthesis

1. Hydroxymethylbilane hydro lyasecyclizing, EC 4.2.1.75
   Hydroxymethylbilane → H2O + UroporphyrinogenIII  (unknownCompartment1)
   Genes: CLO1313_RS00590_CDS_1
2. ATP cobIyrinic acid a c diamide Cobeta adenosyltransferase, EC 2.5.1.17
   H+ + ATP + Cob(I)yrinate diamide → Triphosphate + Adenosyl cobyrinate diamide  (unknownCompartment1)
   Genes: CLO1313_RS06355_CDS_1
Subsystem: Porphyrin and chlorophyll metabolism

1. 5 Phospho D ribosylamine glycine ligase ADP forming, EC 6.3.4.13
   ATP + Glycine + 5-Phosphoribosylamine → Phosphate + H+ + ADP + GAR  (unknownCompartment1)
   Genes: CLO1313_RS05165_CDS_1
Subsystem: Purine metabolism (De novo)

1. 4 Phosphopantothenate L cysteine ligase, EC 6.3.2, 6.3.2.5
   ATP + L-Cysteine + 4-phosphopantothenate → PPi + 2 H+ + AMP + (R)-4'-Phosphopantothenoyl-L-cysteine  (unknownCompartment1)
   Genes: CLO1313_RS04825_CDS_1
Subsystem: CoA Biosynthesis

1. 2 amino 4 hydroxy 6 erythro 1 2 3 trihydroxypropyl dihydropteridine triphosphate lyase, EC 4.2.3.12
   7,8-Dihydroneopterin 3'-triphosphate → Triphosphate + 6-Pyruvoyltetrahydropterin  (unknownCompartment1)
   Genes: CLO1313_RS03385_CDS_1
Subsystem: Tetrahydrobiopterin

1. rxn03050
   4-Carboxy-4-hydroxy-2-oxoadipate ⇌ H2O + 4-Carboxy-2-hydroxy-cis,cis-muconate  (unknownCompartment1)
   Genes: CLO1313_RS15230_CDS_1 or CLO1313_RS01215_CDS_1 or CLO1313_RS14765_CDS_1
Subsystem: gallate degradation II

1. 3R 3 Hydroxybutanoyl acyl carrier protein hydro lyase, EC 2.3.1.-, 2.3.1.85, 2.3.1.86
   (R)-3-Hydroxybutanoyl-[acyl-carrier protein] ⇌ H2O + But-2-enoyl-[acyl-carrier protein]  (unknownCompartment1)
   Genes: CLO1313_RS01090_CDS_1
Subsystem: Fatty acid biosynthesis

1. 5 amino 6 D ribitylaminouracil butanedionetransferase, EC 2.5.1.78, 2.5.1.9
   4--1-D-Ribitylamino-5-aminouracil + 3-4-dihydroxy-2-butanone4-phosphate → Phosphate + 2 H2O + H+ + 6-7-Dimethyl-8--1-D-ribityllumazine  (unknownCompartment1)
   Genes: CLO1313_RS10770_CDS_1
Subsystem: Riboflavin metabolism

1. Acetyl CoA L 2 3 4 5 tetrahydrodipicolinate N2 acetyltransferase, EC 2.3.1.-, 2.3.1.89
   H2O + Acetyl-CoA + tetrahydrodipicolinate → CoA + L-2-Acetamido-6-oxopimelate  (unknownCompartment1)
   Genes: unknown gene
2. R04467, EC 2.6.1.-
   L-Glutamate + L-2-Acetamido-6-oxopimelate ⇌ 2-Oxoglutarate + N-acetyl-LL-2,6-diaminopimelate  (unknownCompartment1)
   Genes: CLO1313_RS09395_CDS_1
Subsystem: Lysine biosynthesis

1. 3 4 dihydroxyphenylethyleneglycol NAD plus oxidoreductase, EC 1.1.1.1
   NAD + 3,4-Dihydroxyphenylethyleneglycol ⇌ H+ + NADH + 3,4-Dihydroxymandelaldehyde  (unknownCompartment1)
   Genes: CLO1313_RS09095_CDS_1
Subsystem: Tyrosine metabolism

1. Cyanoglycoside glucohydrolase
   H2O + Cyanoglycoside → D-Glucose + Cyanohydrin  (unknownCompartment1)
   Genes: CLO1313_RS05115_CDS_1 or CLO1313_RS10225_CDS_1 or CLO1313_RS04225_CDS_1
Subsystem: Cyanoamino acid metabolism

1. beta D Glucosyl 2 coumarinate glucohydrolase, EC 3.2.1.21
   H2O + beta-D-Glucosyl-2-coumarinate ⇌ D-Glucose + 2-Coumarinate  (unknownCompartment1)
   Genes: CLO1313_RS05115_CDS_1 or CLO1313_RS10225_CDS_1 or CLO1313_RS04225_CDS_1
Subsystem: Stilbene, coumarine and lignin biosynthesis

1. reduced ferredoxin dinitrogen oxidoreductase ATP hydrolysing
   16 H2O + 8 Reducedferredoxin + 16 ATP + N2 → 16 Phosphate + 14 H+ + H2 + 8 Oxidizedferredoxin + 2 NH3 + 16 ADP  (unknownCompartment1)
   Genes: CLO1313_RS11830_CDS_1 or CLO1313_RS11870_CDS_1 or CLO1313_RS11835_CDS_1
Subsystem: Respiration

1. NAD dependent threonine 4 phosphate dehydrogenase
   NAD + 4-(Phosphonooxy)-threonine ⇌ H+ + NADH + 2-Amino-3-oxo-4-phosphonooxybutyrate  (unknownCompartment1)
   Genes: CLO1313_RS06545_CDS_1
Subsystem: Cofactor biosynthesis: Vitamin B6

1. Aldehyde NAD plus oxidoreductase, EC 1.2.1.3
   H2O + NAD + Perillaldehyde ⇌ 2 H+ + NADH + Perillic acid  (unknownCompartment1)
   Genes: CLO1313_RS14795_CDS_1
Subsystem: Limonene and pinene degradation

1. adenosylcobyric acid R 1 aminopropan 2 yl phosphate ligase, EC 6.3.1.10
   ATP + (R)-1-Aminopropan-2-yl phosphate + Adenosylcobyric acid → Phosphate + H+ + ADP + Adenosyl cobinamide phosphate  (unknownCompartment1)
   Genes: CLO1313_RS03630_CDS_1
2. adenosylcobyric acid R 1 aminopropan 2 ol ligase ADP forming, EC 6.3.1.10
   ATP + Adenosylcobyric acid + 1-Aminopropan-2-ol → Phosphate + H+ + ADP + Adenosyl cobinamide  (unknownCompartment1)
   Genes: CLO1313_RS03630_CDS_1
Subsystem: Vitamins and Cofactor Biosynthesis

1. R06558
   GTP + Adenosyl cobinamide → H+ + GDP + Adenosyl cobinamide phosphate  (unknownCompartment1)
   Genes: CLO1313_RS03635_CDS_1
Subsystem: Vitamin B12 metabolism

1. UDP glucuronate C 4 decarboxylase, EC 1.1.1.305
   NAD + UDPglucuronate → CO2 + NADH + UDP-4-keto-pyranose  (unknownCompartment1)
   Genes: unknown gene
2. UDP 4 ketopentose UDP 4 amino 4 deoxy L arabinose aminotransferase, EC 2.6.1.87
   L-Glutamate + UDP-4-keto-pyranose → 2-Oxoglutarate + uridine 5''-diphospho-  (unknownCompartment1)
   Genes: CLO1313_RS14710_CDS_1
Subsystem: Lipopolysaccharide Biosynthesis / Recycling

1. R07759, EC 1.1.1.211, 1.1.1.330
   H+ + NADPH + 3-Oxostearoyl-CoA → NADP + 3-Hydroxystearoyl-CoA  (unknownCompartment1)
   Genes: CLO1313_RS06515_CDS_1 or CLO1313_RS11540_CDS_1
Subsystem: Fatty acid synthesis

1. 6 thioinosine 5 monophosphate NAD plus oxidoreductase, EC 1.1.1.205
   H2O + NAD + 6-Thioinosine 5'-monophosphate → H+ + NADH + 6-Thioxanthine 5'-monophosphate  (unknownCompartment1)
   Genes: CLO1313_RS07780_CDS_1
2. 6 thioxanthine 5 monophosphate L glutamine amido ligase AMP forming, EC 6.3.5.2
   H2O + ATP + L-Glutamine + 6-Thioxanthine 5'-monophosphate → PPi + 3 H+ + L-Glutamate + AMP + 6-Thioguanosine monophosphate  (unknownCompartment1)
   Genes: CLO1313_RS09330_CDS_1
Subsystem: Drug metabolism - other enzymes

1. Methanol coenzyme M methyltransferase, EC 2.1.1.246, 2.1.1.90
   Methanol + CoM ⇌ H2O + Methyl CoM  (unknownCompartment1)
   Genes: CLO1313_RS01895_CDS_1
2. Trimethylamine methyltransferase, EC 2.1.1.247, 2.1.1.250
   CoM + (CH3)3N ⇌ Methyl CoM + (CH3)2NH  (unknownCompartment1)
   Genes: CLO1313_RS01895_CDS_1 or CLO1313_RS01890_CDS_1 or CLO1313_RS01885_CDS_1
Subsystem: Methanogenesis

1. ADP D ribose 5 phosphate adenylyltransferase
   ADP + ribose-5-phosphate → Phosphate + ADPribose  (unknownCompartment1)
   Genes: unknown gene
Subsystem: Nucleotide sugar metabolism

1. phenylpyruvate carboxy lyase phenylacetaldehyde forming, EC 4.1.1.-, 4.1.1.43
   H+ + Phenylpyruvate → CO2 + alpha-Tolualdehyde  (unknownCompartment1)
   Genes: unknown gene
Subsystem: Aromatic Compounds Degradation, Phenylacetyl CoA Catabolom

1. UDP glucose D glucose 6 phosphate 1 alpha D glucosyltransferase, EC 2.4.1.15
   UDP-glucose + D-glucose-6-phosphate → UDP + Trehalose 6-phosphate  (unknownCompartment1)
   Genes: unknown gene
Subsystem: Starch and sucrose metabolism

1. R07758, EC 2.3.1.199
   2 H+ + Malonyl-CoA + Palmitoyl-CoA → CO2 + CoA + 3-Oxostearoyl-CoA  (unknownCompartment1)
   Genes: unknown gene
Subsystem: Biosynthesis of unsaturated fatty acids

1. CTP sn glycerol 3 phosphate cytidylyltransferase, EC 2.7.7.39
   CTP + Glycerol-3-phosphate → PPi + CDPglycerol  (unknownCompartment1)
   Genes: unknown gene
Subsystem: Teichoic acid biosynthesis

1. ATP phosphohydrolase, EC 3.6.1.15, 3.6.1.3, 3.6.1.5
   H2O + ATP → Phosphate + H+ + ADP  (unknownCompartment1)
   Genes: unknown gene
Subsystem: Biomass and maintenance functions

1. Inorganic phosphate transporter
   H+ [unknownCompartment2] + Phosphate [unknownCompartment2] → Phosphate [unknownCompartment1] + H+ [unknownCompartment1]
   Genes: CLO1313_RS02825_CDS_1
Subsystem: Transport of unknown mechanism

1. L aspartate NAD plus oxidoreductase deaminating, EC 1.4.1.21
   NAD + L-Aspartate → 2 H+ + NADH + Iminoaspartate  (unknownCompartment1)
   Genes: CLO1313_RS15335_CDS_1
2. L aspartate NADP plus oxidoreductase deaminating, EC 1.4.1.21
   NADP + L-Aspartate → 2 H+ + NADPH + Iminoaspartate  (unknownCompartment1)
   Genes: CLO1313_RS15335_CDS_1
Subsystem: Nicotinate and nicotinamide metabolism